iJB1325_HP (AgileBioFoundry/AspergillusQ4Milestone): genome-scale metabolic model of an organism or community that the file does not name
File iJB1325_HP.sbml in the GitHub repository AgileBioFoundry/AspergillusQ4Milestone.

The model has 2325 reactions, 1820 metabolites and 1325 genes. Metabolites by compartment: cytoplasm 1002, extracellular 421, mitochondria 253, peroxisome 138, Golgi 3, vacuole 2, nucleus 1.
The model file names no subsystems; reactions are grouped by the subsystem or pathway that their identifiers have in BiGG, VMH, KEGG or MetaCyc, so a group may be only a fragment of its pathway.

Subsystems (reactions, genes):
- Reactions with no subsystem: 1496, 1153
- Transport: 441, 175
- Exchange and demand reactions: 386, 0
- Pentose phosphate pathway: 1, 1
- Transport, extracellular: 1, 0

Biomass reaction Artificial reaction: 61 ATP [cytoplasm] + 0.38 Cellwall (1 g dry cellwall) [cytoplasm] + 0.00244 Deoxyribonucleic acid [cytoplasm] + 61 Water [cytoplasm] + Artificial metabolite. The metabolites found in the biomass. Measured in grams [cytoplasm] + Artificial metabolite. A group of small molecules found in the biomass [cytoplasm] + 0.263 Protein [nucleus] + 0.01814 Ribonucleic acid [cytoplasm] => 61 ADP [cytoplasm] + A. niger biomass [cytoplasm] + 61 Orthophosphate [cytoplasm]